S-methyl-5-thio-alpha-D-ribose 1-phosphate degradation II in an organism or community that the file does not name
Subsystem of GCA_013009555.1 (dienerlab/2026_strain_course), a genome-scale metabolic model of an organism or community that the file does not name. It holds 3 reactions and 3 genes.

1. O-acetyl-L-homoserine:methanethiol 3-amino-3-carboxypropyltransferase, EC 2.5.1.49
   MTTL + O-Acetyl-L-homoserine => H+ + L-Methionine + Acetate  (cytosol)
   Genes: CP046176_1_1589 or CP046176_1_4005

2. O-acetyl-L-homoserine:hydrogen sulfide S-(3-amino-3-carboxypropyl)transferase, EC 2.5.1.49
   O-Acetyl-L-homoserine + H2S => Acetate + Homocysteine  (cytosol)
   Genes: CP046176_1_1589 or CP046176_1_4005

3. O3-acetyl-L-serine:thiosulfate 2-amino-2-carboxyethyltransferase (reducing, L-cysteine-forming), EC 2.5.1.49
   O-Acetyl-L-serine + H2S2O3 + trdrd => H+ + Acetate + L-Cysteine + Sulfite + trdox  (cytosol)
   Genes: CP046176_1_1589 or CP046176_1_3650 or CP046176_1_4005